lipid IVA biosynthesis (generic) in an organism or community that the file does not name
Subsystem of A_muciniphila_BAA835 (cumbof/muODE), a genome-scale metabolic model of an organism or community that the file does not name. It holds 6 reactions and 5 genes.

1. (R)-3-Hydroxytetradecanoly-[acyl-carrier-protein]:UDP-N-acetyl-glucosamine 3-O-(3-hydroxytetradecanoyl)transferase (rxn06729_c0), EC 2.3.1.129
   UDP-N-acetylglucosamine + HMA => UDP-3-O-(beta-hydroxymyristoyl)-N-acetylglucosamine + ACP  (cytosol)
   Genes: NC_010655_1_181
   KEGG R04567; MetaNetX MNXR105028

2. UDP-3-O-[(3R)-3-hydroxymyristoyl]-N-acetylglucosamine amidohydrolase (rxn03146_c0), EC 3.5.1.108
   H2O + UDP-3-O-(beta-hydroxymyristoyl)-N-acetylglucosamine <=> Acetate + UDP-3-O-(beta-hydroxymyristoyl)-D-glucosamine  (cytosol)
   Genes: NC_010655_1_1928
   KEGG R04587; MetaNetX MNXR105110

3. (3R)-3-hydroxymyristoyl-[acyl-carrier protein]:UDP-3-O-[(3R)-3-hydroxymyristoyl]-alpha-D-glucosamine N-acetyltransferase (rxn06723_c0), EC 2.3.1.191
   UDP-3-O-(beta-hydroxymyristoyl)-D-glucosamine + HMA => H+ + UDP-2,3-bis(3-hydroxytetradecanoyl)glucosamine + ACP  (cytosol)
   Genes: NC_010655_1_408
   KEGG R04550; MetaNetX MNXR105007

4. UDP-2,3-bis[(3R)-3-hydroxymyristoyl]-alpha-D-glucosamine 2,3-bis[(3R)-3-hydroxymyristoyl]-beta-D-glucosaminyl 1-phosphate phosphohydrolase (rxn03130_c0), EC 3.6.1.54
   H2O + UDP-2,3-bis(3-hydroxytetradecanoyl)glucosamine => 2 H+ + UMP + Lipid X  (cytosol)
   KEGG R04549; MetaNetX MNXR105170

5. UDP-2,3-bis(3-hydroxytetradecanoyl)glucosamine:2,3-bis-(3-hydroxytetradecanoyl)-alpha-D-glucosaminyl-1-phosphate 2,3-bis(3-hydroxytetradecanoyl)-glucosaminyltransferase (rxn03159_c0), EC 2.4.1.182
   UDP-2,3-bis(3-hydroxytetradecanoyl)glucosamine + Lipid X <=> UDP + Lipid A disaccharide  (cytosol)
   Genes: NC_010655_1_2062
   KEGG R04606; MetaNetX MNXR101119

6. ATP:2,3,2',3'-tetrakis(3-hydroxytetradecanoyl)-D-glucosaminyl-beta-D-1,6-glucosaminyl-alpha-phosphate 4-O'-phosphotransferase (rxn03181_c0), EC 2.7.1.130
   ATP + Lipid A disaccharide => H+ + ADP + Lipid IV(A)  (cytosol)
   Genes: NC_010655_1_580
   KEGG R04657; MetaNetX MNXR104762